Glycolysis / Gluconeogenesis in Lactobacillus reuteri (strain DSM 20016)
Subsystem of Path2Models BMID000000141429, a genome-scale metabolic model of Lactobacillus reuteri (strain DSM 20016). It holds 34 reactions and 48 genes.
The model assigns no subsystems; reactions are grouped by the KEGG pathway of their KEGG reaction, so a group may be only a fragment of its pathway. Arrows are two-way because the pipeline did not curate directions.

1. D-fructose-1,6-bisphosphate D-glyceraldehyde-3-phosphate-lyase (glycerone-phosphate-forming), EC 4.1.2.13
   D-fructofuranose 1,6-bisphosphate(4-) ⇌ D-glyceraldehyde 3-phosphate + glycerone phosphate  (intracellular)
   Genes: Lreu_0238 or MetaCyc_GC7Y_243_MONOMER

2. D-glyceraldehyde-3-phosphate aldose-ketose-isomerase, EC 5.3.1.1
   glycerone phosphate ⇌ D-glyceraldehyde 3-phosphate  (intracellular)
   Genes: Lreu_0171 or Lreu_0237 or MetaCyc_GC7Y_174_MONOMER or MetaCyc_GC7Y_242_MONOMER

3. D-glyceraldehyde-3-phosphate:NAD+ oxidoreductase (phosphorylating), EC 1.2.1.12, 1.2.1.13, 1.2.1.59
   H(+) + NADH(2-) + 3-phosphonato-D-glyceroyl phosphate(4-) ⇌ D-glyceraldehyde 3-phosphate + NAD(+) + phosphate  (intracellular)

4. ethanol:NAD+ oxidoreductase, EC 1.1.1.1, 1.1.1.6, 1.1.1.71, 1.1.1.78
   H(+) + NADH(2-) + acetaldehyde ⇌ ethanol + NAD(+)  (intracellular)
   Genes: Lreu_0321 or Lreu_1496 or Lreu_1535 or Lreu_1589

5. Ethanol:NADP+ oxidoreductase, EC 1.1.1.1, 1.1.1.184, 1.1.1.191, 1.1.1.2, 1.1.1.21, 1.1.1.215, 1.1.1.263, 1.1.1.265, 1.1.1.283, 1.1.1.71, 1.1.1.72, 1.1.1.79, 1.1.1.91
   H(+) + NADPH + acetaldehyde ⇌ ethanol + NADP(+)  (intracellular)
   Genes: Lreu_0321 or Lreu_1496 or Lreu_1535 or Lreu_1589

6. ethanol:cytochrome c oxidoreductase, EC 1.1.2.8
   2 H(+) + 2 ferrocytochrome c + acetaldehyde ⇌ 2 ferricytochrome c + ethanol  (intracellular)
   Genes: Lreu_0321 or Lreu_1496 or Lreu_1535 or Lreu_1589

7. ethanol:cytochrome c oxidoreductase, EC 1.1.2.7
   2 H(+) + 2 a reduced cytochrome cL + acetaldehyde ⇌ ethanol + 2 Cytochrome cL  (intracellular)
   Genes: Lreu_0321 or Lreu_1496 or Lreu_1535 or Lreu_1589

8. Acetaldehyde:NADP+ oxidoreductase, EC 1.2.1.3, 1.2.1.4, 1.2.1.5
   H2O + NADP(+) + acetaldehyde ⇌ 2 H(+) + acetate + NADPH  (intracellular)

9. Acetaldehyde:NAD+ oxidoreductase, EC 1.17.1.4, 1.2.1.18, 1.2.1.19, 1.2.1.21, 1.2.1.22, 1.2.1.24, 1.2.1.28, 1.2.1.3, 1.2.1.31, 1.2.1.32, 1.2.1.36, 1.2.1.39, 1.2.1.41, 1.2.1.46, 1.2.1.47, 1.2.1.48, 1.2.1.5, 1.2.1.69, 1.2.1.8, 1.5.1.12
   H2O + acetaldehyde + NAD(+) ⇌ 2 H(+) + NADH(2-) + acetate  (intracellular)
   Genes: MetaCyc_GC7Y_36_MONOMER

10. (S)-Lactate:NAD+ oxidoreductase, EC 1.1.1.27
   H(+) + NADH(2-) + pyruvate ⇌ (S)-lactate + NAD(+)  (intracellular)
   Genes: Lreu_0194 or Lreu_0716 or Lreu_0907 or Lreu_1272 or MetaCyc_GC7Y_762_MONOMER

11. enzyme N6-(dihydrolipoyl)lysine:NAD+ oxidoreductase, EC 1.8.1.4
   H(+) + NADH(2-) + Enzyme N6-(lipoyl)lysine ⇌ dihydrolipoylprotein + NAD(+)  (intracellular)
   Genes: Lreu_0634 or Lreu_0631 or Lreu_0632 or Lreu_0633

12. acetyl-CoA:enzyme N6-(dihydrolipoyl)lysine S-acetyltransferase, EC 2.3.1.12
   dihydrolipoylprotein + acetyl-CoA(4-) ⇌ CoA + [Dihydrolipoyllysine-residue acetyltransferase] S-acetyldihydrolipoyllysine  (intracellular)
   Genes: Lreu_0633 or Lreu_0631 or Lreu_0632 or Lreu_0634

13. R03270, EC 1.2.4.1
   H(+) + [Dihydrolipoyllysine-residue acetyltransferase] S-acetyldihydrolipoyllysine + Thiamine diphosphate ⇌ 2-Hydroxyethyl-ThPP + Enzyme N6-(lipoyl)lysine  (intracellular)
   Genes: Lreu_0631 or Lreu_0632 or Lreu_0633 or Lreu_0634

14. pyruvate:thiamin diphosphate acetaldehydetransferase (decarboxylating), EC 1.2.4.1, 2.2.1.6, 4.1.1.1
   H(+) + H(+) + pyruvate + Thiamine diphosphate ⇌ CO(2) + 2-Hydroxyethyl-ThPP  (intracellular)
   Genes: Lreu_0631 or Lreu_0632 or Lreu_0132 or Lreu_0633 or Lreu_0634 or MetaCyc_GC7Y_677_MONOMER

15. pyruvate:ferredoxin 2-oxidoreductase (CoA-acetylating), EC 1.2.7.-, 1.2.7.1
   H(+) + CO(2) + reduced ferredoxin + acetyl-CoA(4-) ⇌ CoA + oxidized ferredoxin + pyruvate  (intracellular)
   Genes: Lreu_0631 or Lreu_0632 or Lreu_0633 or Lreu_0634

16. ATP:pyruvate 2-O-phosphotransferase, EC 2.7.1.40
   pyruvate + ATP ⇌ H(+) + ADP + phosphoenolpyruvate  (intracellular)
   Genes: Lreu_0751 or Lreu_0202 or MetaCyc_GC7Y_798_MONOMER

17. 2-phospho-D-glycerate hydro-lyase (phosphoenolpyruvate-forming), EC 4.2.1.11
   H2O + phosphoenolpyruvate ⇌ 2-phospho-D-glycerate  (intracellular)

18. 2-Phospho-D-glycerate 2,3-phosphomutase, EC 5.4.2.1, 5.4.2.4
   3-phospho-D-glycerate ⇌ 2-phospho-D-glycerate  (intracellular)
   Genes: Lreu_0146 or Lreu_0239 or Lreu_0291 or Lreu_0606 or Lreu_1025 or Lreu_1627 or Lreu_1730 or Lreu_1837 or MetaCyc_GC7Y_244_MONOMER or MetaCyc_GC7Y_653_MONOMER or MetaCyc_GC7Y_1710_MONOMER or MetaCyc_GC7Y_1813_MONOMER or MetaCyc_GC7Y_1920_MONOMER or MetaCyc_GC7Y_146_MONOMER or MetaCyc_GC7Y_305_MONOMER

19. ATP:oxaloacetate carboxy-lyase (transphosphorylating;phosphoenolpyruvate-forming), EC 4.1.1.49
   CO(2) + ADP + phosphoenolpyruvate ⇌ ATP + oxaloacetate  (intracellular)

20. ATP:3-phospho-D-glycerate 1-phosphotransferase, EC 2.7.2.3
   3-phosphonato-D-glyceroyl phosphate(4-) + ADP ⇌ 3-phospho-D-glycerate + ATP  (intracellular)
   Genes: MetaCyc_GC7Y_174_MONOMER

21. ATP:D-fructose-6-phosphate 1-phosphotransferase, EC 2.7.1.11
   H(+) + D-fructofuranose 1,6-bisphosphate(4-) + ADP ⇌ ATP + beta-D-fructofuranose 6-phosphate(2-)  (intracellular)

22. alpha-D-Glucose 6-phosphate ketol-isomerase, EC 5.3.1.9
   beta-D-fructofuranose 6-phosphate(2-) ⇌ alpha-D-glucose 6-phosphate(2-)  (intracellular)
   Genes: Lreu_0420 or MetaCyc_GC7Y_436_MONOMER

23. alpha-D-Glucose 1-phosphate 1,6-phosphomutase, EC 5.4.2.10, 5.4.2.2, 5.4.2.5, 5.4.2.6, 5.4.2.8
   alpha-D-glucose 6-phosphate(2-) ⇌ alpha-D-glucose 1-phosphate(2-)  (intracellular)
   Genes: Lreu_0380 or MetaCyc_GC7Y_395_MONOMER

24. alpha-D-Glucose 6-phosphate ketol-isomerase, EC 5.1.3.15, 5.3.1.9
   alpha-D-glucose 6-phosphate(2-) ⇌ beta-D-glucose 6-phosphate(2-)  (intracellular)
   Genes: Lreu_0420

25. D-glucose-6-phosphate aldose-ketose-isomerase, EC 5.3.1.9
   beta-D-fructofuranose 6-phosphate(2-) ⇌ beta-D-glucose 6-phosphate(2-)  (intracellular)
   Genes: Lreu_0420 or MetaCyc_GC7Y_436_MONOMER

26. ATP:beta-D-glucose 6-phosphotransferase, EC 2.7.1.1, 2.7.1.2
   H(+) + beta-D-glucose 6-phosphate(2-) + ADP ⇌ beta-D-glucose + ATP  (intracellular)
   Genes: Lreu_1206 or MetaCyc_GC7Y_1267_MONOMER

27. D-glucose 1-epimerase, EC 5.1.3.3
   beta-D-glucose ⇌ alpha-D-glucose  (intracellular)
   Genes: Lreu_1538

28. ATP:alpha-D-glucose 6-phosphotransferase, EC 2.7.1.1, 2.7.1.2
   H(+) + alpha-D-glucose 6-phosphate(2-) + ADP ⇌ ATP + alpha-D-glucose  (intracellular)
   Genes: Lreu_1206

29. alpha-D-Glucose 6-phosphate phosphohydrolase, EC 3.1.3.9
   H2O + alpha-D-glucose 6-phosphate(2-) ⇌ phosphate + alpha-D-glucose  (intracellular)
   Genes: Lreu_1206

30. Polyphosphate:D-glucose 6-phosphotransferase, EC 2.7.1.63
   an oligophosphate + alpha-D-glucose ⇌ an oligophosphate + alpha-D-glucose 6-phosphate(2-)  (intracellular)
   Genes: Lreu_1206

31. Polyphosphate:D-glucose 6-phosphotransferase, EC 2.7.1.63
   beta-D-glucose + an oligophosphate ⇌ an oligophosphate + beta-D-glucose 6-phosphate(2-)  (intracellular)
   Genes: Lreu_1206

32. ADP:D-glucose 6-phosphotransferase, EC 2.7.1.147
   H(+) + AMP + beta-D-glucose 6-phosphate(2-) ⇌ beta-D-glucose + ADP  (intracellular)
   Genes: Lreu_1206

33. ADP:D-glucose 6-phosphotransferase, EC 2.7.1.147
   H(+) + AMP + alpha-D-glucose 6-phosphate(2-) ⇌ ADP + alpha-D-glucose  (intracellular)
   Genes: Lreu_1206

34. D-Fructose-1,6-bisphosphate 1-phosphohydrolase, EC 3.1.3.11
   H2O + D-fructofuranose 1,6-bisphosphate(4-) ⇌ beta-D-fructofuranose 6-phosphate(2-) + phosphate  (intracellular)
   Genes: MetaCyc_GC7Y_228_MONOMER